A KEGG organism pathway
Organism: Bradyrhizobium sp. C-145 (Prokaryotes > Bacteria > Alphaproteobacteria > Bradyrhizobium)
Genes are placed on KEGG's reference pathway by orthology. The organism may not use every step.

Interactions and regulation (reference wiring, genes placed by orthology):
* Key: -> activation, -| inhibition, => induced expression, =| repressed expression, --- binding, -+- dissociation, ..> indirect effect, -/- lost interaction, ... state change.
* nifS/LRP30_19055 [iscS] -> sseA/LRP30_26445 [TST]/LRP30_10720 [TST]
* nifS/LRP30_19055 [iscS] -> LRP30_08760 [tusA]
* moaD/LRP30_33450 [moaD] --- moeB
* moaD/LRP30_33450 [moaD] -> LRP30_05375 [MOCS2B]
* nifS/LRP30_19055 [iscS] -> moeB

Genes:
* nifS (LRP30_06850): cysteine desulfurase NifS [K04487; EC 2.8.1.7]
* LRP30_19055: cysteine desulfurase [K04487; EC 2.8.1.7]
* LRP30_26445: sulfurtransferase [K01011; EC 2.8.1.1, 2.8.1.2]
* sseA (LRP30_35565): 3-mercaptopyruvate sulfurtransferase [K01011; EC 2.8.1.1, 2.8.1.2]
* LRP30_10720: sulfurtransferase [K01011; EC 2.8.1.1, 2.8.1.2]
* LRP30_08760: sulfurtransferase TusA family protein [K04085; EC 2.8.1.-]
* mnmA (LRP30_37740): tRNA 2-thiouridine(34) synthase MnmA [K00566; EC 2.8.1.13]
* LRP30_05375: molybdenum cofactor biosynthesis protein MoaE [K03635; EC 2.8.1.12]
* moaA (LRP30_40970): GTP 3',8-cyclase MoaA [K03639; EC 4.1.99.22]
* moaA (LRP30_16240): GTP 3',8-cyclase MoaA [K03639; EC 4.1.99.22]
* LRP30_33450: MoaD/ThiS family protein [K03636]
* moaD (LRP30_05380): molybdopterin converting factor subunit 1 [K03636]
* moeB (LRP30_44205): molybdopterin-synthase adenylyltransferase MoeB [K21029; EC 2.7.7.80]
* moaC (LRP30_21625): cyclic pyranopterin monophosphate synthase MoaC [K03637; EC 4.6.1.17]
* moaB (LRP30_10490): molybdenum cofactor biosynthesis protein B [K03638; EC 2.7.7.75]
* thiS (LRP30_35410): sulfur carrier protein ThiS [K03154]

This pathway is Sulfur relay system - Bradyrhizobium sp. C-145.
KEGG pathway braz04122
Class: Genetic Information Processing > Folding, sorting and degradation
